A KEGG organism pathway
Organism: Endosymbiont of Pachyrhynchus infernalis (Prokaryotes > Bacteria > other Gammaproteobacteria > Nardonella)
Genes are placed on KEGG's reference pathway by orthology. The organism may not use every step.
Only part of this genome's gene assignments is listed here.

Reactions:
UDP-N-acetyl-alpha-D-glucosamine => UDP-N-acetyl-3-(1-carboxyvinyl)-D-glucosamine. Phosphoenolpyruvate + UDP-N-acetyl-alpha-D-glucosamine <=> UDP-N-acetyl-3-(1-carboxyvinyl)-D-glucosamine + Orthophosphate (R00660, EC 2.5.1.7). Catalysed by UDP-N-acetylglucosamine 1-carboxyvinyltransferase: murA (NARPIN1_01940).
UDP-N-acetyl-3-(1-carboxyvinyl)-D-glucosamine => UDP-N-acetylmuramate. UDP-N-acetylmuramate + NAD+ <=> UDP-N-acetyl-3-(1-carboxyvinyl)-D-glucosamine + NADH + H+ (R03191, EC 1.3.1.98). Catalysed by UDP-N-acetylmuramate dehydrogenase: murB (NARPIN1_01510).
UDP-N-acetyl-3-(1-carboxyvinyl)-D-glucosamine => UDP-N-acetylmuramate. UDP-N-acetylmuramate + NADP+ <=> UDP-N-acetyl-3-(1-carboxyvinyl)-D-glucosamine + NADPH + H+ (R03192, EC 1.3.1.98). Catalysed by UDP-N-acetylmuramate dehydrogenase: murB.
alpha-D-Glucose 6-phosphate <=> beta-D-Fructose 6-phosphate (R02740, EC 5.3.1.9). Catalysed by glucose-6-phosphate isomerase: pgi (NARPIN1_00190).
alpha-D-Glucose 6-phosphate <=> D-Fructose 6-phosphate (R13199, EC 5.3.1.9). Catalysed by glucose-6-phosphate isomerase: pgi.

This pathway is Amino sugar and nucleotide sugar metabolism - Endosymbiont of Pachyrhynchus infernalis.
KEGG pathway eop00520
Class: Metabolism > Glycan biosynthesis and metabolism
